One subsystem of blankName (saracardoso/Metabolic_Models), a genome-scale metabolic model of Homo sapiens: 30 reactions and 6 genes.

1. MAR02152, EC 2.3.1.85, 2.3.1.179
   acetyl-[ACP] + H+ + malonyl-[ACP] → [ACP] + acetoacetyl-[ACP] + CO2  (cytosol)
   Genes: OXSM or FASN
   Evidence: PMID 11750882, 4452359, 6137188, 7567999, 7834997, 8962082

2. MAR02153, EC 2.3.1.85, 2.3.1.86, 1.1.1.100
   acetoacetyl-[ACP] + H+ + NADPH → (R)-3-hydroxybutanoyl-[ACP] + NADP+  (cytosol)
   Genes: FASN
   Evidence: PMID 11750882, 4452359, 6137188, 7567999, 7834997, 8962082

3. MAR02154, EC 2.3.1.85, 4.2.1.59
   (R)-3-hydroxybutanoyl-[ACP] → but-2-enoyl-[ACP] + H2O  (cytosol)
   Genes: FASN
   Evidence: PMID 6137188, 8962082

4. MAR02155, EC 2.1.3.85, 1.3.1.39
   but-2-enoyl-[ACP] + H+ + NADPH → butyryl-[ACP] + NADP+  (cytosol)
   Genes: PECR or MECR or FASN

5. MAR02156, EC 2.3.1.85, 2.3.1.41, 2.3.1.179
   butyryl-[ACP] + H+ + malonyl-[ACP] → [ACP] + 3-oxohexanoyl-[ACP] + CO2  (cytosol)
   Genes: OXSM or FASN
   Evidence: PMID 11750882, 4452359, 6137188, 7567999, 7834997, 8962082

6. MAR02157, EC 2.3.1.85, 2.3.1.86, 1.1.1.100
   3-oxohexanoyl-[ACP] + H+ + NADPH → D-3-hydroxyhexanoyl-[ACP] + NADP+  (cytosol)
   Genes: FASN
   Evidence: PMID 11750882, 4452359, 6137188, 7567999, 7834997, 8962082

7. MAR02158, EC 2.3.1.85, 4.2.1.59
   D-3-hydroxyhexanoyl-[ACP] → (2E)-hexenoyl-[ACP] + H2O  (cytosol)
   Genes: FASN
   Evidence: PMID 7567999

8. MAR02159, EC 2.3.1.85, 1.3.1.39
   (2E)-hexenoyl-[ACP] + H+ + NADPH → hexanoyl-[ACP] + NADP+  (cytosol)
   Genes: FASN
   Evidence: PMID 7567999

9. MAR02160, EC 2.3.1.85, 2.3.1.41, 2.3.1.179
   H+ + hexanoyl-[ACP] + malonyl-[ACP] → [ACP] + 3-oxooctanoyl-[ACP] + CO2  (cytosol)
   Genes: OXSM or FASN
   Evidence: PMID 11750882, 4452359, 6137188, 7567999, 7834997, 8962082

10. MAR02161, EC 2.3.1.85, 2.3.1.86, 1.1.1.100
   3-oxooctanoyl-[ACP] + H+ + NADPH → (R)-3-hydroxyoctanoyl-[ACP] + NADP+  (cytosol)
   Genes: FASN
   Evidence: PMID 11750882, 4452359, 6137188, 7567999, 7834997, 8962082

11. MAR02162, EC 2.3.1.85, 4.2.1.59
   (R)-3-hydroxyoctanoyl-[ACP] → (2E)-octenoyl-[ACP] + H2O  (cytosol)
   Genes: FASN
   Evidence: PMID 7567999

12. MAR02163, EC 2.3.1.85, 1.3.1.39
   (2E)-octenoyl-[ACP] + H+ + NADPH → NADP+ + octanoyl-[ACP]  (cytosol)
   Genes: FASN
   Evidence: PMID 7567999

13. MAR02164, EC 2.3.1.85, 2.3.1.41, 2.3.1.179
   H+ + malonyl-[ACP] + octanoyl-[ACP] → [ACP] + 3-oxodecanoyl-[ACP] + CO2  (cytosol)
   Genes: OXSM or FASN
   Evidence: PMID 11750882, 4452359, 6137188, 7567999, 7834997, 8962082

14. MAR02165, EC 2.3.1.85, 2.3.1.86, 1.1.1.100
   3-oxodecanoyl-[ACP] + H+ + NADPH → (R)-3-hydroxydecanoyl-[ACP] + NADP+  (cytosol)
   Genes: FASN
   Evidence: PMID 11750882, 4452359, 6137188, 7567999, 7834997, 8962082

15. MAR02166, EC 2.3.1.85, 4.2.1.59
   (R)-3-hydroxydecanoyl-[ACP] → (2E)-decenoyl-[ACP] + H2O  (cytosol)
   Genes: FASN
   Evidence: PMID 7567999

16. MAR02167, EC 2.3.1.85, 1.3.1.39
   (2E)-decenoyl-[ACP] + H+ + NADPH → decanoyl-[ACP] + NADP+  (cytosol)
   Genes: FASN
   Evidence: PMID 7567999

17. MAR02168, EC 2.3.1.85, 2.3.1.41, 2.3.1.179
   decanoyl-[ACP] + H+ + malonyl-[ACP] → [ACP] + 3-oxododecanoyl-[ACP] + CO2  (cytosol)
   Genes: OXSM or FASN
   Evidence: PMID 11750882, 4452359, 6137188, 7567999, 7834997, 8962082

18. MAR02169, EC 2.3.1.85, 2.3.1.86, 1.1.1.100
   3-oxododecanoyl-[ACP] + H+ + NADPH → D-3-hydroxydodecanoyl-[ACP] + NADP+  (cytosol)
   Genes: FASN
   Evidence: PMID 11750882, 4452359, 6137188, 7567999, 7834997, 8962082

19. MAR02170, EC 2.3.1.85, 4.2.1.59
   D-3-hydroxydodecanoyl-[ACP] → (2E)-dodecenoyl-[ACP] + H2O  (cytosol)
   Genes: FASN
   Evidence: PMID 7567999

20. MAR02171, EC 2.3.1.85, 1.3.1.39
   (2E)-dodecenoyl-[ACP] + H+ + NADPH → dodecanoyl-[ACP] + NADP+  (cytosol)
   Genes: FASN
   Evidence: PMID 7567999

21. MAR02173, EC 2.3.1.85, 2.3.1.41, 2.3.1.179
   dodecanoyl-[ACP] + H+ + malonyl-[ACP] → [ACP] + 3-oxotetradecanoyl-[ACP] + CO2  (cytosol)
   Genes: OXSM or FASN
   Evidence: PMID 11750882, 4452359, 6137188, 7567999, 7834997, 8962082

22. MAR02174, EC 2.3.1.85, 2.3.1.86, 1.1.1.100
   3-oxotetradecanoyl-[ACP] + H+ + NADPH → HMA + NADP+  (cytosol)
   Genes: FASN
   Evidence: PMID 11750882, 4452359, 6137188, 7567999, 7834997, 8962082

23. MAR02175, EC 2.3.1.85, 4.2.1.59
   HMA → (2E)-tetradecenoyl-[ACP] + H2O  (cytosol)
   Genes: FASN
   Evidence: PMID 7567999

24. MAR02176, EC 2.3.1.85, 1.3.1.39
   (2E)-tetradecenoyl-[ACP] + H+ + NADPH → NADP+ + tetradecanoyl-[ACP]  (cytosol)
   Genes: FASN
   Evidence: PMID 7567999

25. MAR02178, EC 2.3.1.85, 2.3.1.41, 2.3.1.179
   H+ + malonyl-[ACP] + tetradecanoyl-[ACP] → [ACP] + 3-oxohexadecanoyl-[ACP] + CO2  (cytosol)
   Genes: OXSM or FASN
   Evidence: PMID 11750882, 4452359, 6137188, 7567999, 7834997, 8962082

26. MAR02179, EC 2.3.1.85, 2.3.1.86, 1.1.1.100
   3-oxohexadecanoyl-[ACP] + H+ + NADPH → (R)-3-hydroxypalmitoyl-[ACP] + NADP+  (cytosol)
   Genes: FASN
   Evidence: PMID 11750882, 4452359, 6137188, 7567999, 7834997, 8962082

27. MAR02180, EC 2.3.1.85, 4.2.1.59
   (R)-3-hydroxypalmitoyl-[ACP] → (2E)-hexadecenoyl-[ACP] + H2O  (cytosol)
   Genes: FASN
   Evidence: PMID 7567999

28. MAR02181, EC 2.3.1.85, 1.3.1.39
   (2E)-hexadecenoyl-[ACP] + H+ + NADPH → hexadecanoyl-[ACP] + NADP+  (cytosol)
   Genes: FASN
   Evidence: PMID 7567999

29. MAR04156, EC 6.4.1.2
   acetyl-CoA + ATP + HCO3- → ADP + H+ + malonyl-CoA + Pi  (cytosol)
   Genes: ACACB or ACACA
   Evidence: PMID 7732023, 16854592, 18455495, 10677481, 16721829, 17126822, 235695, 24055, 6116153, 6116159, 6116163, 6138355, 7732023, 9099716

30. MAR04295, EC 6.4.1.2
   acetyl-CoA + ATP + HCO3- → ADP + H+ + malonyl-CoA + Pi  (mitochondria)
   Genes: ACACB
   Evidence: PMID 10677481, 16721829, 17126822, 235695, 24055, 6116153, 6116159, 6116163, 6138355, 7732023, 9099716

Genes: OXSM, FASN, PECR, MECR, ACACB, ACACA

Subsystem: Fatty acid biosynthesis (even-chain)